One subsystem of Path2Models BMID000000140243, a genome-scale metabolic model of Legionella longbeachae serogroup 1 (strain NSW150): 16 reactions and 22 genes.
The model assigns no subsystems; reactions are grouped by the KEGG pathway of their KEGG reaction, so a group may be only a fragment of its pathway. Arrows are two-way because the pipeline did not curate directions.

reaction | equation | compartment | EC | gene rule | PMID
ATP:L-aspartate 4-phosphotransferase | ATP + L-aspartate(1-) <-> 4-phosphonato-L-aspartic acid(2-) + ADP | intracellular | 2.7.2.4 | LLO_RS05635 or MetaCyc_GJAR_1178_MONOMER | -
L-Aspartate-4-semialdehyde:NADP+ oxidoreductase (phosphorylating) | H(+) + 4-phosphonato-L-aspartic acid(2-) + NADPH <-> L-aspartate 4-semialdehyde + NADP(+) + phosphate | intracellular | 1.2.1.11 | LLO_RS03015 or MetaCyc_GJAR_616_MONOMER | -
L-aspartate-4-semialdehyde hydro-lyase [adding pyruvate and cyclizing; (2S,4S)-4-hydroxy-2,3,4,5-tetrahydrodipicolinate-forming] | pyruvate + L-aspartate 4-semialdehyde <-> H(+) + H2O + (4S)-4-hydroxy-2,3,4,5-tetrahydro-(2S)-dipicolinate | intracellular | 4.3.3.-, 4.3.3.7 | dapA or MetaCyc_GJAR_662_MONOMER | -
L-homoserine:NADP+ oxidoreductase | H(+) + L-aspartate 4-semialdehyde + NADPH <-> L-homoserine zwitterion + NADP(+) | intracellular | 1.1.1.3 | MetaCyc_GJAR_1178_MONOMER | -
2,3,4,5-Tetrahydrodipicolinate:NADP+ oxidoreductase | H(+) + NADPH + (S)-2,3-dihydrodipicolinate <-> (S)-2,3,4,5-tetrahydrodipicolinate(2-) + NADP(+) | intracellular | 1.3.1.26 | dapB | -
2,3,4,5-Tetrahydrodipicolinate:NAD+ oxidoreductase | H(+) + NADH(2-) + (S)-2,3-dihydrodipicolinate <-> (S)-2,3,4,5-tetrahydrodipicolinate(2-) + NAD(+) | intracellular | 1.3.1.26 | dapB | -
N6-(L-1,3-Dicarboxypropyl)-L-lysine:NAD+ oxidoreductase (L-lysine-forming) | H2O + L-saccharopine + NAD(+) <-> H(+) + NADH(2-) + 2-oxoglutarate + L-lysinium(1+) | intracellular | 1.5.1.7 | MetaCyc_GJAR_2442_MONOMER | -
N-Succinyl-L-2,6-diaminoheptanedioate:2-oxoglutarate amino-transferase | L-2-succinylamino-6-oxoheptanedioate(3-) + L-glutamate <-> N-(3-carboxylatopropionyl)-LL-2,6-diaminopimelate(2-) + 2-oxoglutarate | intracellular | 2.6.1.17 | MetaCyc_GJAR_64_MONOMER | -
N-Succinyl-LL-2,6-diaminoheptanedioate amidohydrolase | succinate(2-) + (2S,6S)-2,6-diaminopimelic acid dizwitterion <-> N-(3-carboxylatopropionyl)-LL-2,6-diaminopimelate(2-) + H2O | intracellular | 3.5.1.18 | dapE or MetaCyc_GJAR_1830_MONOMER or MetaCyc_GJAR_2191_MONOMER or MetaCyc_GJAR_895_MONOMER | -
meso-2,6-diaminoheptanedioate carboxy-lyase (L-lysine-forming) | H(+) + meso-2,6-diaminopimelic acid dizwitterion <-> CO(2) + L-lysinium(1+) | intracellular | 4.1.1.20 | LLO_RS05635 or MetaCyc_GJAR_1178_MONOMER | -
Succinyl-CoA:2,3,4,5-tetrahydropyridine-2,6-dicarboxylate N-succinyltransferase | H2O + (S)-2,3,4,5-tetrahydrodipicolinate(2-) + succinyl-CoA(5-) <-> CoA + L-2-succinylamino-6-oxoheptanedioate(3-) | intracellular | 2.3.1.117 | dapD | -
R04336 | H(+) + H2O + (S)-2,3,4,5-tetrahydrodipicolinate(2-) <-> (S)-2-amino-6-oxopimelate | intracellular | 3.5.99.- | - | -
UDP-N-acetylmuramoyl-L-alanyl-D-glutamyl-meso-2,6-diaminoheptanedioate:D-alanyl-D-alanine ligase(ADP-forming) | H(+) + UDP-N-acetylmuramoyl-L-alanyl-D-glutamyl-6-carboxy-L-lysyl-D-alanyl-D-alanine + ADP + phosphate <-> UDP-N-acetylmuramoyl-L-alanyl-D-gamma-glutamyl-meso-2,6-diaminoheptanedioate(4-) + ATP + D-alanyl-D-alanine | intracellular | 6.3.2.10, 6.3.2.15 | LLO_RS13995 or MetaCyc_GJAR_2967_MONOMER | -
UDP-N-acetylmuramoyl-L-alanyl-D-glutamate:(L)-meso-2,6-diaminoheptanedioate gamma-ligase (ADP-forming) | H(+) + UDP-N-acetylmuramoyl-L-alanyl-D-gamma-glutamyl-meso-2,6-diaminoheptanedioate(4-) + ADP + phosphate <-> ATP + meso-2,6-diaminopimelic acid dizwitterion + UDP-N-acetylmuramoyl-L-alanyl-D-glutamate(4-) | intracellular | 6.3.2.13 | LLO_RS04410 or MetaCyc_GJAR_914_MONOMER | -
LL-2,6-Diaminoheptanedioate 2-epimerase | (2S,6S)-2,6-diaminopimelic acid dizwitterion <-> meso-2,6-diaminopimelic acid dizwitterion | intracellular | 5.1.1.7 | dapF or MetaCyc_GJAR_558_MONOMER | -
2-Hydroxybutane-1,2,4-tricarboxylate hydro-lyase | H2O + but-1-ene-1,2,4-tricarboxylate <-> (2R)-homocitrate | intracellular | 4.2.1.114, 4.2.1.36, 4.2.1.79 | LLO_RS02325 or acnA | -

Subsystem: Lysine biosynthesis